Fischerella-sp-NIES-3754 (paromita98/RECONSTRUCTION-OF-GENOME-SCALE-METABOLIC-MODEL): platensimycin biosynthesis
Organism: an organism or community that the file does not name
62 reactions and 2 genes.

1. ATP:L-aspartate 4-phosphotransferase (rxn00337_c0), EC 2.7.2.4
   ATP + L-Aspartate <=> ADP + 4-Phospho-L-aspartate  (cytosol)
   Genes: NZ_AP017305_1_2913479_2914735
   KEGG R00480; MetaNetX MNXR96085

2. L-Aspartate-4-semialdehyde:NADP+ oxidoreductase (phosphorylating) (rxn01643_c0), EC 1.2.1.11
   Phosphate + NADP + L-Aspartate4-semialdehyde <=> H+ + NADPH + 4-Phospho-L-aspartate  (cytosol)
   Genes: NZ_AP017305_1_1489465_1490454
   KEGG R02291; MetaNetX MNXR96039

3. Succinyl-CoA:acetyl-CoA C-acyltransferase (rxn00598_c0), EC 2.3.1.9, 2.3.1.16
   CoA + 3-Oxoadipyl-CoA => Acetyl-CoA + Succinyl-CoA  (cytosol)
   KEGG R00829; MetaNetX MNXR94967

4. acetyl-CoA:propanoyl-CoA 2-C-acetyltransferase (rxn00676_c0), EC 2.3.1.9, 2.3.1.16
   Acetyl-CoA + Propionyl-CoA <=> CoA + 2-Methylacetoacetyl-CoA  (cytosol)
   KEGG R00927; MetaNetX MNXR95195

5. butanoyl-CoA:acetyl-CoA C-butanoyltransferase (rxn00874_c0), EC 2.3.1.9, 2.3.1.16
   Acetyl-CoA + Butyryl-CoA <=> CoA + 3-Oxohexanoyl-CoA  (cytosol)
   KEGG R01177; MetaNetX MNXR95196

6. (S)-Hydroxyhexanoyl-CoA:NAD+ oxidoreductase (rxn03249_c0), EC 1.1.1.35
   NAD + (S)-Hydroxyhexanoyl-CoA <=> H+ + NADH + 3-Oxohexanoyl-CoA  (cytosol)
   KEGG R04748; MetaNetX MNXR100543

7. Octanoyl-CoA:acetyl-CoA C-acyltransferase (rxn02680_c0), EC 2.3.1.9, 2.3.1.16
   Acetyl-CoA + Octanoyl-CoA <=> CoA + 3-Oxodecanoyl-CoA  (cytosol)
   KEGG R03778; MetaNetX MNXR95198

8. (S)-Hydroxydecanoyl-CoA:NAD+ oxidoreductase (rxn03244_c0), EC 1.1.1.35
   NAD + (S)-Hydroxydecanoyl-CoA <=> H+ + NADH + 3-Oxodecanoyl-CoA  (cytosol)
   KEGG R04743; MetaNetX MNXR100545

9. myristoyl-CoA:acetylCoA C-myristoyltransferase (rxn02804_c0), EC 2.3.1.9, 2.3.1.16
   Acetyl-CoA + Myristoyl-CoA <=> CoA + 3-Oxopalmitoyl-CoA  (cytosol)
   KEGG R03991; MetaNetX MNXR95203

10. (S)-3-Hydroxyhexadecanoyl-CoA:NAD+ oxidoreductase (rxn03239_c0), EC 1.1.1.35
   NAD + (S)-3-Hydroxyhexadecanoyl-CoA <=> H+ + NADH + 3-Oxopalmitoyl-CoA  (cytosol)
   KEGG R04737; MetaNetX MNXR100548

11. Decanoyl-CoA:acetyl-CoA C-acyltransferase (rxn03243_c0), EC 2.3.1.9, 2.3.1.16
   Acetyl-CoA + Decanoyl-CoA <=> CoA + 3-Oxododecanoyl-CoA  (cytosol)
   KEGG R04742; MetaNetX MNXR95200

12. (S)-3-Hydroxydodecanoyl-CoA:NAD+ oxidoreductase (rxn03242_c0), EC 1.1.1.35
   NAD + (S)-3-Hydroxydodecanoyl-CoA <=> H+ + NADH + 3-Oxododecanoyl-CoA  (cytosol)
   KEGG R04741; MetaNetX MNXR100546

13. Hexanoyl-CoA:acetyl-CoA C-acyltransferase (rxn03248_c0), EC 2.3.1.9, 2.3.1.16
   Acetyl-CoA + Hexanoyl-CoA <=> CoA + 3-Oxooctanoyl-CoA  (cytosol)
   KEGG R04747; MetaNetX MNXR109092

14. (S)-Hydroxyoctanoyl-CoA:NAD+ oxidoreductase (rxn03246_c0), EC 1.1.1.35
   NAD + (S)-Hydroxyoctanoyl-CoA <=> H+ + NADH + 3-Oxooctanoyl-CoA  (cytosol)
   KEGG R04745; MetaNetX MNXR100544

15. rxn03796 (rxn03796_c0), EC 2.3.1.9, 2.3.1.16
   CoA + Benzoyl acetyl-CoA <=> H+ + Acetyl-CoA + Benzoyl-CoA  (cytosol)
   KEGG R05506; MetaNetX MNXR109642

16. Acyl-CoA:acetyl-CoA C-acyltransferase (rxn05831_c0), EC 2.3.1.9, 2.3.1.16
   Acetyl-CoA + Acyl-CoA <=> CoA + 3-Oxoacyl-CoA  (cytosol)
   KEGG R00391; MetaNetX MNXR100928

17. (3S)-3-Hydroxyacyl-CoA:NAD+ oxidoreductase (rxn06037_c0), EC 1.1.1.35
   NAD + (S)-3-Hydroxyacyl-CoA <=> H+ + NADH + 3-Oxoacyl-CoA  (cytosol)
   KEGG R01778; MetaNetX MNXR100551

18. Lauroyl-CoA:acetyl-CoA C-acyltransferase (rxn06510_c0), EC 2.3.1.9, 2.3.1.16
   Acetyl-CoA + Lauroyl-CoA <=> CoA + 3-Oxotetradecanoyl-CoA  (cytosol)
   KEGG R03858; MetaNetX MNXR95201

19. (S)-3-Hydroxytetradecanoyl-CoA:NAD+ oxidoreductase (rxn06777_c0), EC 1.1.1.35
   H+ + NADH + 3-Oxotetradecanoyl-CoA => NAD + (S)-3-Hydroxytetradecanoyl-CoA  (cytosol)
   KEGG R04739; MetaNetX MNXR100547

20. (S)-3-Hydroxytetradecanoyl-CoA hydro-lyase (rxn03241_c0), EC 4.2.1.74
   (S)-3-Hydroxytetradecanoyl-CoA <=> H2O + (2E)-Tetradecenoyl-CoA  (cytosol)
   KEGG R04740; MetaNetX MNXR97891

21. rxn07681 (rxn07681_c0), EC 2.3.1.9, 2.3.1.16
   Acetyl-CoA + OPC6-CoA <=> CoA + 3-Oxo-OPC8-CoA  (cytosol)
   KEGG R07891; MetaNetX MNXR111474

22. rxn07680 (rxn07680_c0), EC 1.1.1.35
   NAD + 3-Hydroxy-OPC8-CoA <=> H+ + NADH + 3-Oxo-OPC8-CoA  (cytosol)
   KEGG R07890; MetaNetX MNXR111473

23. rxn07685 (rxn07685_c0), EC 2.3.1.9, 2.3.1.16
   Acetyl-CoA + OPC4-CoA <=> CoA + 3-Oxo-OPC6-CoA  (cytosol)
   KEGG R07895; MetaNetX MNXR111478

24. rxn07684 (rxn07684_c0), EC 1.1.1.35
   NAD + 3-Hydroxy-OPC6-CoA <=> H+ + NADH + 3-Oxo-OPC6-CoA  (cytosol)
   KEGG R07894; MetaNetX MNXR111477

25. rxn07689 (rxn07689_c0), EC 2.3.1.9, 2.3.1.16
   Acetyl-CoA + (+)-7-Isojasmonic acid CoA <=> CoA + 3-Oxo-OPC4-CoA  (cytosol)
   KEGG R07899; MetaNetX MNXR111482

26. rxn07688 (rxn07688_c0), EC 1.1.1.35
   NAD + 3-Hydroxy-OPC4-CoA <=> H+ + NADH + 3-Oxo-OPC4-CoA  (cytosol)
   KEGG R07898; MetaNetX MNXR111481

27. rxn07727 (rxn07727_c0), EC 2.3.1.9, 2.3.1.16
   Acetyl-CoA + (4Z,7Z,10Z,13Z,16Z,19Z)-Docosahexaenoyl-CoA <=> CoA + (6Z,9Z,12Z,15Z,18Z,21Z)-3-Oxotetracosahexa-6,9,12,15,18,21-enoyl-CoA  (cytosol)
   KEGG R07937; MetaNetX MNXR111520

28. rxn07743 (rxn07743_c0), EC 2.3.1.9, 2.3.1.16
   Acetyl-CoA + (4Z,7Z,10Z,13Z,16Z)-Docosapentaenoyl-CoA <=> CoA + (6Z,9Z,12Z,15Z,18Z)-3-Oxotetracosapenta-6,9,12,15,18-enoyl-CoA  (cytosol)
   KEGG R07953; MetaNetX MNXR111536

29. 7-methyl-3-oxo-6-octenoyl-CoA:acetyl-CoA C-acyltransferase (rxn07880_c0), EC 2.3.1.9, 2.3.1.16
   CoA + 7-Methyl-3-oxo-6-octenoyl-CoA <=> Acetyl-CoA + 5-Methylhex-4-enoyl-CoA  (cytosol)
   KEGG R08091; MetaNetX MNXR111670

30. 3-methylcrotonyl-CoA:acetyl-CoA C-acyltransferase (rxn07884_c0), EC 2.3.1.9, 2.3.1.16
   CoA + 5-Methyl-3-oxo-4-hexenoyl-CoA <=> H+ + Acetyl-CoA + Dimethylacryloyl-CoA  (cytosol)
   KEGG R08095; MetaNetX MNXR111674

31. 3-Hydroxyisopentyl-CoA hydro-lyase (rxn02888_c0), EC 4.2.1.17
   3-Hydroxyisovaleryl-CoA <=> H2O + H+ + Dimethylacryloyl-CoA  (cytosol)
   KEGG R04137; MetaNetX MNXR97882

32. (S)-3-Hydroxybutanoyl-CoA:NAD+ oxidoreductase (rxn01451_c0), EC 1.1.1.35
   NAD + (S)-3-Hydroxybutyryl-CoA <=> H+ + NADH + Acetoacetyl-CoA  (cytosol)
   KEGG R01975; MetaNetX MNXR100541

33. 3-Hydroxypropionyl-CoA hydro-lyase (rxn02181_c0), EC 4.2.1.116
   3-Hydroxypropanoyl-CoA <=> H2O + Acrylyl-CoA  (cytosol)
   KEGG R03045; MetaNetX MNXR100691

34. (S)-3-Hydroxydodecanoyl-CoA hydro-lyase (rxn02911_c0), EC 4.2.1.74
   (S)-3-Hydroxydodecanoyl-CoA <=> H2O + (2E)-Dodecenoyl-CoA  (cytosol)
   KEGG R04170; MetaNetX MNXR97890

35. (2S,3S)-3-Hydroxy-2-methylbutanoyl-CoA hydro-liase (rxn02934_c0), EC 4.2.1.17
   2-methyl-3-hydroxy-butyryl-CoA <=> H2O + Tiglyl-CoA  (cytosol)
   KEGG R04204; MetaNetX MNXR97894

36. Enoyl-CoA-hydratase-1 (rxn13450_c0), EC 4.2.1.17
   H2O + H+ + Tiglyl-CoA <=> 3-Hydroxy-2-methyl-butyryl-CoA  (cytosol)

37. (S)-3-Hydroxyisobutyryl-CoA hydro-lyase (rxn02949_c0), EC 4.2.1.17
   H2O + Methacrylyl-CoA <=> (S)-3-Hydroxyisobutyryl-CoA  (cytosol)
   MetaNetX MNXR97885

38. (S)-3-Hydroxyhexadecanoyl-CoA hydro-lyase (rxn03240_c0), EC 4.2.1.74
   (S)-3-Hydroxyhexadecanoyl-CoA <=> H2O + (2E)-Hexadecenoyl-CoA  (cytosol)
   KEGG R04738; MetaNetX MNXR97892

39. (S)-Hydroxydecanoyl-CoA hydro-lyase (rxn03245_c0), EC 4.2.1.74
   (S)-Hydroxydecanoyl-CoA <=> H2O + (2E)-Decenoyl-CoA  (cytosol)
   KEGG R04744; MetaNetX MNXR97889

40. (S)-Hydroxyoctanoyl-CoA hydro-lyase (rxn03247_c0), EC 4.2.1.74
   (S)-Hydroxyoctanoyl-CoA <=> H2O + (2E)-Octenoyl-CoA  (cytosol)
   KEGG R04746; MetaNetX MNXR97888

41. (S)-Hydroxyhexanoyl-CoA hydro-lyase (rxn03250_c0), EC 4.2.1.74
   (S)-Hydroxyhexanoyl-CoA <=> H2O + (2E)-Hexenoyl-CoA  (cytosol)
   KEGG R04749; MetaNetX MNXR97886

42. 3alpha,7alpha,24-trihydroxy-5beta-cholestanoyl-CoA:NAD+ oxidoreductase (rxn03287_c0), EC 1.1.1.35
   NAD + 3alpha,7alpha,24-Trihydroxy-5beta-cholestanoyl-CoA <=> H+ + NADH + 3alpha,7alpha-Dihydroxy-5beta-24-oxocholestanoyl-CoA  (cytosol)
   KEGG R04810; MetaNetX MNXR109134

43. acetyl-CoA C-acyltransferase, putative / 3-ketoacyl-CoA thiolase, putative (rxn03288_c0), EC 2.3.1.9, 2.3.1.16
   CoA + 3alpha,7alpha-Dihydroxy-5beta-24-oxocholestanoyl-CoA => Propionyl-CoA + Chenodeoxyglycocholoyl-CoA  (cytosol)

44. 3alpha,7alpha,12alpha,24-tetrahydroxy-5beta-cholestanoyl-CoA:NAD+ oxidoreductase (rxn03289_c0), EC 1.1.1.35
   NAD + 3alpha,7alpha,12alpha,24-Tetrahydroxy-5beta-cholestanoyl-CoA <=> H+ + NADH + 3alpha,7alpha,12alpha-Trihydroxy-5beta-24-oxocholestanoyl-CoA  (cytosol)
   KEGG R04812; MetaNetX MNXR109136

45. 3alpha,7alpha,12alpha,24-tetrahydroxy-5beta-cholestanoyl-CoA:NAD+ oxidoreductase (rxn15495_c0), EC 1.1.1.35
   NAD + (24R,25R)-3alpha,7alpha,12alpha,24-Tetrahydroxy-5beta-cholestan-26- oyl-CoA <=> H+ + NADH + 3alpha,7alpha,12alpha-Trihydroxy-5beta-24-oxocholestanoyl-CoA  (cytosol)

46. (3S)-3-Hydroxyacyl-CoA:NAD+ oxidoreductase (rxn03860_c0), EC 1.1.1.35
   NAD + (Hydroxymethylphenyl)succinyl-CoA <=> H+ + NADH + Benzoylsuccinyl-CoA  (cytosol)
   KEGG R05575; MetaNetX MNXR109693

47. cis-2-Methyl-5-isopropylhexa-2,5-dienoyl-CoA hydro-lyase (rxn04274_c0), EC 4.2.1.17
   H2O + cis-2-Methyl-5-isopropylhexa-2,5-dienoyl-CoA <=> 3-Hydroxy-2,6-dimethyl-5-methylene-heptanoyl-CoA  (cytosol)
   KEGG R06411; MetaNetX MNXR110228

48. trans-2-Methyl-5-isopropylhexa-2,5-dienoyl-CoA hydro-lyase (rxn04275_c0), EC 4.2.1.17
   H2O + trans-2-Methyl-5-isopropylhexa-2,5-dienoyl-CoA <=> 3-Hydroxy-2,6-dimethyl-5-methylene-heptanoyl-CoA  (cytosol)
   KEGG R06412; MetaNetX MNXR110229

49. (S)-3-hydroxyacyl-CoA:NAD+ oxidoreductase (rxn04750_c0), EC 1.1.1.35
   H+ + NADH + 3-Oxoadipyl-CoA => NAD + (3S)-3-Hydroxyadipyl-CoA  (cytosol)
   KEGG R06941; MetaNetX MNXR100555

50. (3S)-3-hydroxyacyl-CoA hydro-lyase (rxn04751_c0), EC 4.2.1.17
   H2O + 5-Carboxy-2-pentenoyl-CoA <=> H+ + (3S)-3-Hydroxyadipyl-CoA  (cytosol)
   MetaNetX MNXR110666

51. (3S)-3-Hydroxyacyl-CoA hydro-lyase (rxn06216_c0), EC 4.2.1.74
   (S)-3-Hydroxyacyl-CoA <=> H2O + trans-2-Enoyl-CoA  (cytosol)
   KEGG R02685; MetaNetX MNXR107667

52. (3R)-3-Hydroxyacyl-CoA hydro-lyase (rxn06347_c0), EC 4.2.1.17
   (R)-3-Hydroxyacyl-CoA <=> H2O + cis-2,3-Dehydroacyl-CoA  (cytosol)
   KEGG R03224; MetaNetX MNXR108030

53. rxn07679 (rxn07679_c0), EC 4.2.1.74
   3-Hydroxy-OPC8-CoA <=> H2O + trans-2-Enoyl-OPC8-CoA  (cytosol)
   KEGG R07889; MetaNetX MNXR111472

54. rxn07683 (rxn07683_c0), EC 4.2.1.74
   3-Hydroxy-OPC6-CoA <=> H2O + trans-2-Enoyl-OPC6-CoA  (cytosol)
   KEGG R07893; MetaNetX MNXR111476

55. rxn07687 (rxn07687_c0), EC 4.2.1.74
   3-Hydroxy-OPC4-CoA <=> H2O + trans-2-Enoyl-OPC4-CoA  (cytosol)
   KEGG R07897; MetaNetX MNXR111480

56. 3-hydroxy-5-methylhex-4-enoyl-CoA hydro-lyase (rxn07882_c0), EC 4.2.1.17
   H2O + (2E)-5-Methylhexa-2,4-dienoyl-CoA <=> 3-Hydroxy-5-methylhex-4-enoyl-CoA  (cytosol)
   KEGG R08093; MetaNetX MNXR111672

57. 3-hydroxy-5-methylhex-4-enoyl-CoA:NAD+ oxidoreductase (rxn07883_c0), EC 1.1.1.35
   NAD + 3-Hydroxy-5-methylhex-4-enoyl-CoA <=> H+ + NADH + 5-Methyl-3-oxo-4-hexenoyl-CoA  (cytosol)
   KEGG R08094; MetaNetX MNXR111673

58. 3-hydroxyacyl-CoA dehydratase (3-hydroxyoctadecanoyl-CoA) (rxn08413_c0), EC 4.2.1.17
   (S)-3-Hydroxyoctadecanoyl-CoA <=> H2O + (2E)-Octadecenoyl-CoA  (cytosol)

59. 3-hydroxyacyl-CoA dehydrogenase (3-oxooctadecanoyl-CoA) (rxn08700_c0), EC 1.1.1.35
   NAD + (S)-3-Hydroxyoctadecanoyl-CoA => H+ + NADH + 3-Oxostearoyl-CoA  (cytosol)

60. 3-ketoacyl-CoA thiolase (rxn08767_c0), EC 2.3.1.9, 2.3.1.16
   CoA + 3-Oxostearoyl-CoA => H+ + Acetyl-CoA + Palmitoyl-CoA  (cytosol)

61. Enoyl-CoA hydratase (rxn11152_c0), EC 4.2.1.17
   H2O + H+ + Methacrylyl-CoA <=> 3-Hydroxyisobutyryl-CoA  (cytosol)

62. 3-Hydroxy-2-methylpropanoate:NAD+ oxidoreductase (rxn15510_c0), EC 1.1.1.35
   NAD + (2R)-3-hydroxy-2-methylpropanoate <=> H+ + NADH + (2S)-2-methyl-3-oxopropanoate  (cytosol)